One subsystem of all_models_refined (auz107/DS_Lab), a genome-scale metabolic model of Leishmania major: 8 reactions and 10 genes.

1. Aldehyde:NAD+ oxidoreductase
   H2O + Nicotinamide adenine dinucleotide + Perillyl aldehyde → H + Nicotinamide adenine dinucleotide reduced + Perillic acid  (mitochondrion)
   Genes: LmjF25.1120

2. alpha-Pinene dehydrogenase
   alpha Pinene + H + Nicotinamide adenine dinucleotide reduced + O2 → H2O + Myrtenol + Nicotinamide adenine dinucleotide  (cytosol)
   Genes: LmjF27.0090

3. alpha-Pinene monooxygenase
   alpha Pinene + 2 H + O2 → H2O + Pinocarveol  (cytosol)
   Genes: LmjF27.0090

4. 2,6-Dimethyl-5-methylene-3-oxo-heptanoyl-CoA C-acetyltransferase
   2 6 Dimethyl 5 methylene 3 oxo heptanoyl CoA + Coenzyme A → 3 Isopropylbut 3 enoyl CoA + Propanoyl CoA  (mitochondrion)
   Genes: LmjF05.0180 or LmjF25.0020

5. cis-2-Methyl-5-isopropylhexa-2,5-dienoyl-CoA hydro-lyase
   cis 2 Methyl 5 isopropylhexa 2 5 dienoyl CoA + H2O ⇌ 3 Oxodecanoyl CoA  (peroxisome)
   Genes: LmjF33.2600 or LmjF32.3680 or LmjF18.0580

6. trans-2-Methyl-5-isopropylhexa-2,5-dienoyl-CoA hydro-lyase
   H2O + trans 2 Methyl 5 isopropylhexa 2 5 dienoyl CoA ⇌ 3 Oxodecanoyl CoA  (peroxisome)
   Genes: LmjF33.2600 or LmjF18.0580 or LmjF32.3680

7. cis-2-Methyl-5-isopropylhexa-2,5-dienoyl-CoA hydro-lyase
   cis 2 Methyl 5 isopropylhexa 2 5 dienoyl CoA + H2O ⇌ 3 Oxodecanoyl CoA  (mitochondrion)
   Genes: LmjF29.2310 or LmjF26.1550 or LmjF35.0360

8. trans-2-Methyl-5-isopropylhexa-2,5-dienoyl-CoA hydro-lyase
   H2O + trans 2 Methyl 5 isopropylhexa 2 5 dienoyl CoA ⇌ 3 Oxodecanoyl CoA  (mitochondrion)
   Genes: LmjF29.2310 or LmjF35.0360 or LmjF26.1550

Genes: LmjF25.1120, LmjF27.0090, LmjF05.0180, LmjF25.0020, LmjF33.2600, LmjF32.3680, LmjF18.0580, LmjF29.2310, LmjF26.1550, LmjF35.0360

Subsystem: *Limonene and Pinene Degradation